One subsystem of AGORA2 Enterobacter aerogenes KCTC 2190, a genome-scale metabolic model of Enterobacter aerogenes KCTC 2190, version 2.01: 24 reactions and 18 genes.

reaction | equation | compartment | EC | gene rule | PMID
Carbamoyl-Phosphate Synthase (Glutamine-Hydrolysing) | 2 ATP + L-glutamine + Water + Bicarbonate => 2 ADP + Carbamoyl phosphate + L-glutamate + 2 proton + hydrogenphosphate | cytosol | 6.3.5.5 | 1028307.3.2189_4.peg or 1028307.3.2190_1.peg | -
aspartate carbamoyltransferase | L-aspartate + Carbamoyl phosphate => N-Carbamoyl-L-aspartate + proton + hydrogenphosphate | cytosol | 2.1.3.2 | 1028307.3.1933_5.peg | -
Dihydroorotase | (S)-dihydroorotate + Water <=> N-Carbamoyl-L-aspartate + proton | cytosol | 3.5.2.3 | 1028307.3.3257_6.peg | -
CTP Synthase (Glutamine) | ATP + L-glutamine + Water + UTP => ADP + CTP + L-glutamate + 2 proton + hydrogenphosphate | cytosol | 6.3.4.2 | 1028307.3.384_19.peg | -
dihydoorotic acid dehydrogenase (quinone8) | (S)-dihydroorotate + Ubiquinone-8 => Orotate + Ubiquinol-8 | cytosol | 1.3.5.2 | 1028307.3.3055_12.peg | -
Orotidine-5-phosphate pyrophosphate phosphoribosyltransferase | Orotate + 5-Phospho-alpha-D-ribose 1-diphosphate => Orotidine 5-phosphate + Diphosphate | cytosol | 2.4.2.10 | 1028307.3.1277_13.peg | -
Orotidine-5-Phosphate Decarboxylase | proton + Orotidine 5-phosphate => Carbon dioxide + UMP | cytosol | 4.1.1.23 | 1028307.3.4241_14.peg | -
dihydroorotic acid (menaquinone-8) | (S)-dihydroorotate + Menaquinone 8 => Menaquinol 8 + Orotate | cytosol | 1.3.5.2 | 1028307.3.3055_12.peg | -
thymidine kinase GTPThymidine | GTP + Thymidine => dTMP + GDP + proton | cytosol | 2.7.1.21 | - | -
Uridine Kinase (ATP:Uridine) | ATP + Uridine => ADP + proton + UMP | cytosol | 2.7.1.213, 2.7.1.48 | g.55.peg.4555 | -
cytidine kinase (dCTP:Cytidine) | Cytidine + dCTP => CMP + dCDP + proton | cytosol | 2.7.1.48 | g.55.peg.4555 | -
cytidine kinase (dUTP:Cytidine) | Cytidine + dUTP => CMP + dUDP + proton | cytosol | 2.7.1.48 | g.55.peg.4555 | -
cytidine kinase (dATP:Cytidine) | Cytidine + dATP => CMP + dADP + proton | cytosol | 2.7.1.48 | g.55.peg.4555 | -
cytidine kinase (dGTP:Cytidine) | Cytidine + dGTP => CMP + dGDP + proton | cytosol | 2.7.1.48 | g.55.peg.4555 | -
cytidine kinase (dTTP:Cytidine) | Cytidine + dTTP => CMP + dTDP + proton | cytosol | 2.7.1.48 | g.55.peg.4555 | -
uridine kinase (GTP:Uridine) | GTP + Uridine => GDP + proton + UMP | cytosol | 2.7.1.48 | g.55.peg.4555 | -
uridine kinase (ITP:Uridine) | ITP(3-) + Uridine => proton + IDP(3-) + UMP | cytosol | 2.7.1.48 | g.55.peg.4555 | -
uridine kinase (UTP:Uridine) | Uridine + UTP => proton + UDP + UMP | cytosol | 2.7.1.48 | g.55.peg.4555 | -
uridine kinase (dCTP:Uridine) | dCTP + Uridine => dCDP + proton + UMP | cytosol | 2.7.1.48 | g.55.peg.4555 | -
uridine kinase (dUTP:Uridine) | dUTP + Uridine => dUDP + proton + UMP | cytosol | 2.7.1.48 | g.55.peg.4555 | -
uridine kinase (dATP:Uridine) | dATP + Uridine => dADP + proton + UMP | cytosol | 2.7.1.48 | g.55.peg.4555 | -
uridine kinase (dGTP:Uridine) | dGTP + Uridine => dGDP + proton + UMP | cytosol | 2.7.1.48 | g.55.peg.4555 | -
uridine kinase (dTTP:Uridine) | dTTP + Uridine => dTDP + proton + UMP | cytosol | 2.7.1.48 | g.55.peg.4555 | -
yUMP synthetase | alpha-D-Ribose 5-phosphate + uracil <=> Water + Pseudouridine 5-phosphate | cytosol | 4.2.1.70 | (g.55.peg.4715 and g.55.peg.4637) or (g.55.peg.2745 and g.55.peg.2318 and g.55.peg.4902 and g.55.peg.1933 and (g.55.peg.1977 or g.55.peg.3841) and g.55.peg.3642) | -

Genes: 1028307.3.1933_5.peg, 1028307.3.2189_4.peg, 1028307.3.2190_1.peg, 1028307.3.384_19.peg, 1028307.3.3055_12.peg, 1028307.3.3257_6.peg, 1028307.3.4241_14.peg, 1028307.3.1277_13.peg, g.55.peg.4555, g.55.peg.4715, g.55.peg.4637, g.55.peg.2745, g.55.peg.2318, g.55.peg.4902, g.55.peg.1933, g.55.peg.1977, g.55.peg.3841, g.55.peg.3642

Subsystem: Pyrimidine synthesis